Organism: Homo sapiens
Category: Metabolite Pathway / Metabolic

Summary:
A triglyceride (TG, triacylglycerol, TAG, or triacylglyceride) is an ester derived from glycerol and three fatty acids. Triglycerides are the main constituents of body fat in humans and other animals, as well as vegetable fat. They are also present in the blood to enable the bidirectional transference of adipose fat and blood glucose from the liver, and are a major component of human skin oils. (Wikipedia) De novo biosynthesis of triglycerides is also known as the phosphatidic acid pathway, and it is mainly associated with the liver and adipose tissue. All membrane-localized enzymes are coloured dark green in the image. First, dihydroxyacetone phosphate (or glycerone phosphate) from glycolysis is used by the cytosolic enzyme glycerol-3-phosphate dehydrogenase [NAD(+)] to synthesize sn-glycerol 3-phosphate. Second, the mitochondrial outer membrane enzyme glycerol-3-phosphate acyltransferase esterifies an acyl-group to the sn-1 position of sn-glycerol 3-phosphate to form 1-acyl-sn-glycerol 3-phosphate (lysophosphatidic acid or LPA). The next three steps are localized to the endoplasmic reticulum membrane. The enzyme 1-acyl-sn-glycerol-3-phosphate acyltransferase converts LPA into phosphatidic acid (1,2-diacyl-sn-glycerol 3-phosphate) by esterifying an acyl-group to the sn-2 position of the glycerol backbone. Next, magnesium-dependent phosphatidate phosphatase catalyzes the conversion of phosphatidic acid into diacylglycerol. Last, the enzyme diacylglycerol O-acyltransferase synthesizes triacylglycerol from diacylglycerol and a fatty acyl-CoA.

Proteins:
Glycerol-3-phosphate acyltransferase 1, mitochondrial (GPAM, Q9HCL2); Glycerol-3-phosphate dehydrogenase [NAD(+)], cytoplasmic (GPD1, P21695); 1-acyl-sn-glycerol-3-phosphate acyltransferase alpha (AGPAT1, Q99943); Diacylglycerol O-acyltransferase 1 (DGAT1, O75907); Phosphatidate phosphatase LPIN1 (LPIN1, Q14693)

Metabolites:
Coenzyme A; DG(20:1(11Z)/22:6(4Z,7Z,10Z,13Z,16Z,19Z)/0:0); Dihydroxyacetone phosphate; Docosahexaenoyl-CoA; Eicosapentaenoyl-CoA; Glycerol 3-phosphate; Gondoyl-CoA; Hydrogen Ion; LPA(20:1(11Z)/0:0); NAD; NADH; PA(20:1(11Z)/22:6(4Z,7Z,10Z,13Z,16Z,19Z)); Phosphate; TG(20:1(11Z)/22:6(4Z,7Z,10Z,13Z,16Z,19Z)/20:5(5Z,8Z,11Z,14Z,17Z)); Water

Reactions and transport:
1. NADH + Dihydroxyacetone phosphate + Hydrogen Ion => NAD + Glycerol 3-phosphate; enzyme: Glycerol-3-phosphate dehydrogenase [NAD(+)], cytoplasmic (GPD1)
2. Gondoyl-CoA + Glycerol 3-phosphate => Coenzyme A + LPA(20:1(11Z)/0:0); enzyme: Glycerol-3-phosphate acyltransferase 1, mitochondrial (GPAM)
3. Docosahexaenoyl-CoA + LPA(20:1(11Z)/0:0) => Coenzyme A + PA(20:1(11Z)/22:6(4Z,7Z,10Z,13Z,16Z,19Z)); enzyme: 1-acyl-sn-glycerol-3-phosphate acyltransferase alpha (AGPAT1)
4. Water + PA(20:1(11Z)/22:6(4Z,7Z,10Z,13Z,16Z,19Z)) => DG(20:1(11Z)/22:6(4Z,7Z,10Z,13Z,16Z,19Z)/0:0) + Phosphate; enzyme: Phosphatidate phosphatase LPIN1 (LPIN1)
5. Eicosapentaenoyl-CoA + DG(20:1(11Z)/22:6(4Z,7Z,10Z,13Z,16Z,19Z)/0:0) => Coenzyme A + TG(20:1(11Z)/22:6(4Z,7Z,10Z,13Z,16Z,19Z)/20:5(5Z,8Z,11Z,14Z,17Z)); enzyme: Diacylglycerol O-acyltransferase 1 (DGAT1)

Linked pathways:
Glycolysis via Dihydroxyacetone phosphate

References:
PMID 18238778, PMID 21873652, PMID 16214399, PMID 8944226, PMID 24549054, PMID 7772607, PMID 14702039, PMID 17974005

Pathway: De Novo Triacylglycerol Biosynthesis TG(20:1(11Z)/22:6(4Z,7Z,10Z,13Z,16Z,19Z)/20:5(5Z,8Z,11Z,14Z,17Z)) (SMP0022991, PW023866)